One subsystem of Generated by homology with MetaCyc database (JunGeng/Microbiota-D3), a genome-scale metabolic model of Anaerostipes caccae L1-92: 4 reactions and 4 genes.

1. fructose-bisphosphate aldolase;fructose-1,6-bisphosphate aldolase;D-fructose-1,6-bisphosphate D-glyceraldehyde-3-phosphate-lyase (glycerone-phosphate-forming);fructose bisphosphate aldolase;D-fructose 1,6-bisphosphate aldolase, EC 4.1.2.13
   beta-D-fructose 1,6-bisphosphate <=> glycerone phosphate + D-glyceraldehyde 3-phosphate  (system)
   Genes: fba [WP_006567467.1]

2. glyceraldehyde-3-phosphate dehydrogenase;NAD-dependent glyceraldehyde-3-phosphate dehydrogenase;NAD+-dependent glyceraldehyde-3-phosphate dehydrogenase;glyceraldehyde 3-phosphate dehydrogenase, EC 1.2.1.12
   D-glyceraldehyde 3-phosphate + NAD+ + phosphate <=> 3-phospho-D-glyceroyl-phosphate + NADH + H+  (system)
   Genes: WP_039946056.1

3. phosphoglycerate kinase;3-phosphoglycerate kinase, EC 2.7.2.3
   ATP + 3-phospho-D-glycerate <=> ADP + 3-phospho-D-glyceroyl-phosphate  (system)
   Genes: LCQ53_RS13415 [WP_006565429.1]

4. phosphohexose isomerase;phosphoglucose isomerase;glucose-6-phosphate isomerase;Glucose-6-phosphate isomerase;glucose 6-phosphate isomerase, EC 5.3.1.9
   D-glucose-6-phosphate <=> beta-D-fructofuranose 6-phosphate  (system)
   Genes: LCQ53_RS07035 [WP_006568159.1]

Subsystem: sucrose biosynthesis I (from photosynthesis)